Generated from BioCyc Pathway/Genome Database (SystemsBioinformatics/pub-data): jasmonic acid biosynthesis
Organism: an organism or community that the file does not name
11 reactions and 18 genes.
The model file names no subsystems; reactions are grouped by the subsystem or pathway that their identifiers have in BiGG, VMH, KEGG or MetaCyc, so a group may be only a fragment of its pathway.

reaction | equation | compartment | EC | gene rule | PMID
RXN-10708 | (+)-7-epi-jasmonoyl-CoA + H2O → (+)-7-epi-jasmonate + CoA + H+ | CCO-CYTOSOL | 3.1.2.20 | (BP2807) or (BP1733) | -
RXN-745 | (+)-7-epi-jasmonate ⇌ (-)-jasmonate | CCO-CYTOSOL | - | - | -
RXN-10697 | 3-oxo-2-(cis-2'-pentenyl)-cyclopentane-1-(3R-hydroxyoctanoyl)-CoA ⇌ 3-oxo-2-(cis-2'-pentenyl)-cyclopentane-1-(E-octa-2-enoyl)-CoA + H2O | CCO-CYTOSOL | 4.2.1.17 | (BP0029) or (BP0145) or (BP0309) or (BP0417) or (BP0635) or (BP0669) or (BP1702) or (BP1782) or (BP1808) or (BP2550) or (BP2677) or (BP3198) or (BP3277) or (BP3304) | -
RXN-10705 | 3-oxo-2-(cis-2'-pentenyl)-cyclopentane-1-(3R-hydroxybutanoyl)-CoA ⇌ 3-oxo-2-(cis-2'-pentenyl)-cyclopentane-1-(E-buta-2-enoyl)-CoA + H2O | CCO-CYTOSOL | 4.2.1.17 | (BP0029) or (BP0145) or (BP0309) or (BP0417) or (BP0635) or (BP0669) or (BP1702) or (BP1782) or (BP1808) or (BP2550) or (BP2677) or (BP3198) or (BP3277) or (BP3304) | -
RXN-10704 | 3-oxo-2-(cis-2'-pentenyl)-cyclopentane-1-(3R-hydroxyhexanoyl)-CoA ⇌ 3-oxo-2-(cis-2'-pentenyl)-cyclopentane-1-(E-hexa-2-enoyl)-CoA + H2O | CCO-CYTOSOL | 4.2.1.17 | (BP0029) or (BP0145) or (BP0309) or (BP0417) or (BP0635) or (BP0669) or (BP1702) or (BP1782) or (BP1808) or (BP2550) or (BP2677) or (BP3198) or (BP3277) or (BP3304) | -
RXN-10701 | acetyl-CoA + (+)-7-epi-jasmonoyl-CoA ⇌ 3-oxo-2-(cis-2'-pentenyl)-cyclopentane-1-(3-oxobutanoyl)-CoA + CoA | CCO-CYTOSOL | 2.3.1.16 | BP2759 | -
RXN-10703 | 3-oxo-2-(cis-2'-pentenyl)-cyclopentane-1-(3R-hydroxybutanoyl)-CoA + NAD+ ⇌ 3-oxo-2-(cis-2'-pentenyl)-cyclopentane-1-(3-oxobutanoyl)-CoA + NADH + H+ | CCO-CYTOSOL | 1.1.1.35 | BP1917 | -
RXN-10699 | 3-oxo-2-(cis-2'-pentenyl)-cyclopentane-1-hexanoyl-CoA + acetyl-CoA ⇌ 3-oxo-2-(cis-2'-pentenyl)-cyclopentane-1-(3-oxooctanoyl)-CoA + CoA | CCO-CYTOSOL | 2.3.1.16 | BP2759 | -
RXN-10698 | 3-oxo-2-(cis-2'-pentenyl)-cyclopentane-1-(3R-hydroxyoctanoyl)-CoA + NAD+ ⇌ 3-oxo-2-(cis-2'-pentenyl)-cyclopentane-1-(3-oxooctanoyl)-CoA + NADH + H+ | CCO-CYTOSOL | 1.1.1.35 | BP1917 | -
RXN-10700 | 3-oxo-2-(cis-2'-pentenyl)-cyclopentane-1-butanoyl-CoA + acetyl-CoA ⇌ 3-oxo-2-(cis-2'-pentenyl)-cyclopentane-1-(3-oxohexanoyl)-CoA + CoA | CCO-CYTOSOL | 2.3.1.16 | BP2759 | -
RXN-10702 | 3-oxo-2-(cis-2'-pentenyl)-cyclopentane-1-(3R-hydroxyhexanoyl)-CoA + NAD+ ⇌ 3-oxo-2-(cis-2'-pentenyl)-cyclopentane-1-(3-oxohexanoyl)-CoA + NADH + H+ | CCO-CYTOSOL | 1.1.1.35 | BP1917 | -